1100700.0 (lanl/friendlyNets): Tryptophan metabolism
Organism: Limnohabitans sp. 2KL-3
6 reactions and 5 genes.
The model file names no subsystems; reactions are grouped by the subsystem or pathway that their identifiers have in BiGG, VMH, KEGG or MetaCyc, so a group may be only a fragment of its pathway.

1. 3-Hydroxy-L-kynurenine hydrolase (rxn01930_c0), EC 3.7.1.3
   3-Hydroxy-L-kynurenine + H2O -> L-Alanine + 3-Hydroxyanthranilate + H+  (cytosol)
   Genes: WP_194944889.1

2. L-Kynurenine hydrolase (rxn00728_c0), EC 3.7.1.3
   L-Kynurenine + H2O <-> L-Alanine + H+ + Anthranilate  (cytosol)
   Genes: WP_194944889.1

3. Indole-3-acetamide amidohydrolase (rxn02222_c0), EC 3.5.1.4
   Indole-3-acetamide + H2O -> Indoleacetate + NH3  (cytosol)
   Genes: WP_089962045.1 or WP_089962055.1

4. L-tryptophan:oxygen 2,3-oxidoreductase (decyclizing) (rxn00478_c0), EC 1.13.11.11, 1.13.11.52
   O2 + L-Tryptophan -> N-Formylkynurenine  (cytosol)
   Genes: WP_089963366.1

5. N-Formyl-L-kynurenine amidohydrolase (rxn01437_c0), EC 3.5.1.9
   N-Formylkynurenine + H2O <-> Formate + H+ + L-Kynurenine  (cytosol)
   Genes: WP_089963364.1

6. rxn02989 (rxn02989_c0)
   2-Amino-3-carboxymuconate semialdehyde -> Quinolinate + H2O  (cytosol)

Genes: WP_194944889.1, WP_089963364.1, WP_089962045.1, WP_089962055.1, WP_089963366.1